Cardiolipin Biosynthesis CL(i-12:0/i-17:0/i-17:0/21:0) (SMP0456174, PW474414)

Organism: Homo sapiens
Category: Metabolite Pathway / Metabolic

Summary
Cardiolipin (CL) is an important component of the inner mitochondrial membrane where it constitutes about 20% of the total lipid composition. It is essential for the optimal function of numerous enzymes that are involved in mitochondrial energy metabolism (Wikipedia). Cardiolipin biosynthesis occurs mainly in the mitochondria, but there also exists an alternative synthesis route for CDP-diacylglycerol that takes place in the endoplasmic reticulum. This second route may supplement this pathway. All membrane-localized enzymes are coloured dark green in the image. First, dihydroxyacetone phosphate (or glycerone phosphate) from glycolysis is used by the cytosolic enzyme glycerol-3-phosphate dehydrogenase [NAD(+)] to synthesize sn-glycerol 3-phosphate. Second, the mitochondrial outer membrane enzyme glycerol-3-phosphate acyltransferase esterifies an acyl-group to the sn-1 position of sn-glycerol 3-phosphate to form 1-acyl-sn-glycerol 3-phosphate (lysophosphatidic acid or LPA). Third, the enzyme 1-acyl-sn-glycerol-3-phosphate acyltransferase converts LPA into phosphatidic acid (PA or 1,2-diacyl-sn-glycerol 3-phosphate) by esterifying an acyl-group to the sn-2 position of the glycerol backbone. PA is then transferred to the inner mitochondrial membrane to continue cardiolipin synthesis. Fourth, magnesium-dependent phosphatidate cytidylyltransferase catalyzes the conversion of PA into CDP-diacylglycerol. Fifth, CDP-diacylglycerol--glycerol-3-phosphate 3-phosphatidyltransferase synthesizes phosphatidylglycerophosphate (PGP). Sixth, phosphatidylglycerophosphatase and protein-tyrosine phosphatase dephosphorylates PGP to form phosphatidylglycerol (PG). Last, cardiolipin synthase catalyzes the synthesis of cardiolipin by transferring a phosphatidyl group from a second CDP-diacylglycerol to PG. It requires a divalent metal cation cofactor.

Proteins
Glycerol-3-phosphate dehydrogenase [NAD(+)], cytoplasmic (GPD1, P21695); 1-Acyl-sn-glycerol-3-phosphate acyltransferase epsilon (AGPAT5, Q9NUQ2); Phosphatidate cytidylyltransferase 2 (CDS2, O95674); CDP-diacylglycerol--glycerol-3-phosphate 3-phosphatidyltransferase, mitochondrial (PGS1, Q32NB8); Phosphatidylglycerophosphatase and protein-tyrosine phosphatase 1 (PTPMT1, Q8WUK0); Cardiolipin synthase (CRLS1, Q9UJA2); Glycerol-3-phosphate acyltransferase

Genes in the diagram
GPAM

Metabolites
CDP-DG(i-12:0/i-17:0); Coenzyme A; Cytidine monophosphate; Cytidine triphosphate; Dihydroxyacetone phosphate; Glycerol 3-phosphate; Hydrogen Ion; Isododecanoyl-CoA; Isoheptadecanoyl-CoA; LysoPA(i-12:0/0:0); NAD; NADH; PA(i-12:0/i-17:0); PG(16:0/16:0); PGP(i-12:0/i-17:0); Phosphate; Pyrophosphate; Water

Reactions among these elements
1. Dihydroxyacetone phosphate + NADH => Glycerol 3-phosphate + NAD; enzyme: Glycerol-3-phosphate dehydrogenase [NAD(+)], cytoplasmic (GPD1)
2. Isododecanoyl-CoA + Glycerol 3-phosphate => Coenzyme A + LysoPA(i-12:0/0:0); enzyme: Glycerol-3-phosphate acyltransferase (GPAM)
3. LysoPA(i-12:0/0:0) + Isoheptadecanoyl-CoA => PA(i-12:0/i-17:0) + Coenzyme A; enzyme: 1-Acyl-sn-glycerol-3-phosphate acyltransferase epsilon (AGPAT5)
4. Cytidine triphosphate + PA(i-12:0/i-17:0) => Pyrophosphate + CDP-DG(i-12:0/i-17:0); enzyme: Phosphatidate cytidylyltransferase 2 (CDS2)
5. CDP-DG(i-12:0/i-17:0) + Glycerol 3-phosphate => PGP(i-12:0/i-17:0) + Cytidine monophosphate; enzyme: CDP-diacylglycerol--glycerol-3-phosphate 3-phosphatidyltransferase, mitochondrial (PGS1)

References
PMID 16678169, PMID 21173190, PMID 22409430, PMID 16460752, PMID 24549054, PMID 7772607, PMID 14702039, PMID 17974005